Metabolic pathways - Comamonas antarctica (part 7 of 8)
KEGG pathway aant01100
Organism: Comamonas antarctica (Prokaryotes > Bacteria > Betaproteobacteria > Comamonas)
Projected from a reference pathway through KEGG orthologs, so not all of it need apply to this organism.

Further reactions
Methanesulfonic acid <=> Sulfite. Methanesulfonic acid + Reduced FMN + Oxygen <=> FMN + Sulfite + H2O + Formaldehyde (R10206, EC 1.14.14.34, 1.14.14.5). Catalysed by FMN reductase: ssuE (HUK68_13495); alkanesulfonate monooxygenase: HUK68_13455.
Cob(I)yrinate a,c diamide <=> Adenosyl cobyrinate a,c diamide. Cob(I)yrinate a,c diamide + ATP <=> Adenosyl cobyrinate a,c diamide + Triphosphate (R05220, EC 2.5.1.17). Catalysed by cob(I)alamin adenosyltransferase: HUK68_18895; cob(I)alamin adenosyltransferase: cobO.
1-(5'-Phosphoribosyl)-5-amino-4-imidazolecarboxamide <=> 5-Amino-4-imidazolecarboxyamide. 1-(5'-Phosphoribosyl)-5-amino-4-imidazolecarboxamide + Diphosphate <=> 5-Amino-4-imidazolecarboxyamide + 5-Phospho-alpha-D-ribose 1-diphosphate (R04378, EC 2.4.2.7). Catalysed by adenine phosphoribosyltransferase: HUK68_00070.
Hypoxanthine <=> Adenine. Adenine + H2O <=> Hypoxanthine + Ammonia (R01244, EC 3.5.4.2). Catalysed by adenine deaminase: HUK68_04985.
IMP <=> GMP. IMP + Ammonia + NADP+ <=> GMP + NADPH + H+ (R01134, EC 1.7.1.7). Catalysed by GMP reductase: HUK68_14905.
Dimethylallyl diphosphate <=> tRNA containing 6-isopentenyladenosine. Dimethylallyl diphosphate + tRNA adenine <=> Diphosphate + tRNA containing 6-isopentenyladenosine (R01122, EC 2.5.1.75). Catalysed by tRNA dimethylallyltransferase: miaA (HUK68_14140).
3-Methyl-2-oxobutanoic acid <=> L-Valine. L-Valine + Pyruvate <=> 3-Methyl-2-oxobutanoic acid + L-Alanine (R01215, EC 2.6.1.66). Catalysed by alanine-synthesizing transaminase: HUK68_14445.
D-Fructose 1-phosphate <=> Glycerone phosphate. D-Fructose 1-phosphate <=> Glycerone phosphate + D-Glyceraldehyde (R02568, EC 4.1.2.13). Catalysed by fructose-bisphosphate aldolase, class II: HUK68_00730.
D-Mannose <=> D-Mannose 6-phosphate. Protein N(pi)-phospho-L-histidine + D-Mannose <=> Protein histidine + D-Mannose 6-phosphate (R02630, EC 2.7.1.191). Catalysed by mannose PTS system EIIA component: HUK68_17950.
CTP <=> CMP. CTP + H2O <=> CMP + Diphosphate (R00515, EC 3.6.1.-). Catalysed by nucleoside triphosphate pyrophosphatase: maf (HUK68_09855).
CMP <=> Cytidine. CMP + H2O <=> Cytidine + Orthophosphate (R00511, EC 3.1.3.5). Catalysed by 5'-nucleotidase: HUK68_16345; 5'/3'-nucleotidase: surE; 5'-nucleotidase / UDP-sugar diphosphatase: HUK68_11555.
Uracil <=> Cytosine. Cytosine + H2O <=> Uracil + Ammonia (R00974, EC 3.5.4.1). Catalysed by cytosine/creatinine deaminase: HUK68_13790.
Cytidine <=> Cytosine. Cytidine + Orthophosphate <=> Cytosine + alpha-D-Ribose 1-phosphate (R02296, EC 2.4.2.2). Catalysed by purine/pyrimidine-nucleoside phosphorylase: HUK68_07435.
dCTP <=> dUTP. dCTP + H2O <=> dUTP + Ammonia (R02325, EC 3.5.4.13). Catalysed by dCTP deaminase: HUK68_05005.
dUDP <=> dUMP. ATP + dUMP <=> ADP + dUDP (R02098, EC 2.7.4.9). Catalysed by dTMP kinase: HUK68_08415.
L-Serine <=> Dehydroalanine. L-Serine <=> Dehydroalanine + H2O (R00590, EC 4.3.1.17). Catalysed by L-serine dehydratase: HUK68_22790.
L-Serine <=> 5,10-Methylenetetrahydromethanopterin. L-Serine + 5,6,7,8-Tetrahydromethanopterin <=> 5,10-Methylenetetrahydromethanopterin + Glycine + H2O (R09099, EC 2.1.2.1). Catalysed by glycine hydroxymethyltransferase: HUK68_13200.
D-Glycerate <=> 2-Hydroxy-3-oxopropanoate. D-Glycerate + NAD+ <=> 2-Hydroxy-3-oxopropanoate + NADH + H+ (R01745, EC 1.1.1.60). Catalysed by 2-hydroxy-3-oxopropionate reductase: HUK68_14910.
D-Glycerate <=> 2-Hydroxy-3-oxopropanoate. D-Glycerate + NADP+ <=> 2-Hydroxy-3-oxopropanoate + NADPH + H+ (R01747, EC 1.1.1.60). Catalysed by 2-hydroxy-3-oxopropionate reductase: HUK68_14910.
N-Acetyl-D-glucosamine <=> N-Acetyl-alpha-D-glucosamine 1-phosphate. N-Acetyl-D-glucosamine + ATP <=> N-Acetyl-alpha-D-glucosamine 1-phosphate + ADP (R08968, EC 2.7.1.162, 2.7.1.-). Catalysed by N-acetylmuramate 1-kinase: HUK68_00135.
Chitobiose <=> N-Acetyl-D-glucosamine. Chitobiose + H2O <=> 2 N-Acetyl-D-glucosamine (R00022, EC 3.2.1.52). Catalysed by beta-N-acetylhexosaminidase: nagZ (HUK68_14620).
Uroporphyrinogen I <=> Coproporphyrinogen I. Uroporphyrinogen I <=> Coproporphyrinogen I + 4 CO2 (R04972, EC 4.1.1.37). Catalysed by uroporphyrinogen decarboxylase: HUK68_17495.
Protoporphyrin <=> Magnesium protoporphyrin. ATP + Protoporphyrin + Magnesium cation + H2O <=> ADP + Orthophosphate + Magnesium protoporphyrin + 2 H+ (R03877, EC 6.6.1.1). Catalysed by magnesium chelatase subunit I: HUK68_19790.
Heme <=> Heme O. Heme + H2O + trans,trans-Farnesyl diphosphate <=> Heme O + Diphosphate (R07411, EC 2.5.1.141). Catalysed by heme o synthase: HUK68_03625, HUK68_09760.
Heme O <=> Heme A. Heme O + H2O + 2 Acceptor <=> Heme A + 2 Reduced acceptor (R07412, EC 1.17.99.9). Catalysed by heme a synthase: HUK68_09765.
L-Proline <=> Hydroxyproline. L-Proline + 2-Oxoglutarate + Oxygen <=> Hydroxyproline + Succinate + CO2 (R01252, EC 1.14.11.2). Catalysed by prolyl 4-hydroxylase: HUK68_14780.
Hydroxyproline <=> L-1-Pyrroline-3-hydroxy-5-carboxylate. Hydroxyproline + NAD+ <=> L-1-Pyrroline-3-hydroxy-5-carboxylate + NADH + H+ (R03291, EC 1.5.1.2). Catalysed by pyrroline-5-carboxylate reductase: HUK68_01165, HUK68_21645.
Hydroxyproline <=> L-1-Pyrroline-3-hydroxy-5-carboxylate. Hydroxyproline + NADP+ <=> L-1-Pyrroline-3-hydroxy-5-carboxylate + NADPH + H+ (R03293, EC 1.5.1.2). Catalysed by pyrroline-5-carboxylate reductase: HUK68_01165, HUK68_21645.
UMP <=> UTP. UTP + H2O <=> UMP + Diphosphate (R00662, EC 3.6.1.-). Catalysed by nucleoside triphosphate pyrophosphatase: maf; UTP pyrophosphatase: HUK68_12405.
UMP <=> Uridine. UMP + H2O <=> Uridine + Orthophosphate (R00963, EC 3.1.3.5). Catalysed by 5'-nucleotidase: HUK68_16345; 5'/3'-nucleotidase: surE; 5'-nucleotidase / UDP-sugar diphosphatase: HUK68_11555.
UMP <=> Uracil. UMP + Diphosphate <=> Uracil + 5-Phospho-alpha-D-ribose 1-diphosphate (R00966, EC 2.4.2.9). Catalysed by uracil phosphoribosyltransferase: upp (HUK68_09910); pyrimidine operon attenuation protein / uracil phosphoribosyltransferase: pyrR (HUK68_03275).
Riboflavin <=> FMN. FMN + H2O <=> Riboflavin + Orthophosphate (R00548, EC 3.1.3.102, 3.1.3.2). Catalysed by acid phosphatase (class A): HUK68_06080; FMN hydrolase / 5-amino-6-(5-phospho-D-ribitylamino)uracil phosphatase: HUK68_06625.
Thiamin diphosphate <=> Thiamin monophosphate. Thiamin diphosphate + H2O <=> Thiamin monophosphate + Orthophosphate (R00615, EC 3.6.1.-). Catalysed by ribosome biogenesis GTPase / thiamine phosphate phosphatase: rsgA.
Thiamin diphosphate <=> Thiamin triphosphate. Thiamin diphosphate + ADP <=> Thiamin triphosphate + AMP (R11319, EC 2.7.4.3). Catalysed by adenylate kinase: adk.
1-Phosphatidyl-D-myo-inositol <=> Inositol 1-phosphate. 1-Phosphatidyl-D-myo-inositol + H2O <=> Inositol 1-phosphate + 1,2-Diacyl-sn-glycerol (R03332, EC 3.1.4.3). Catalysed by phospholipase C: HUK68_21405.
Inositol 1-phosphate <=> myo-Inositol. Inositol 1-phosphate + H2O <=> myo-Inositol + Orthophosphate (R01185, EC 3.1.3.25). Catalysed by myo-inositol-1(or 4)-monophosphatase: HUK68_05710.
5-Deoxy-D-glucuronate <=> 2-Deoxy-5-keto-D-gluconic acid (R08503, EC 5.3.1.30). Catalysed by 5-deoxy-glucuronate isomerase: iolB (HUK68_18700).
4-Hydroxybenzoate <=> 4-Hydroxybenzaldehyde. 4-Hydroxybenzaldehyde + NAD+ + H2O <=> 4-Hydroxybenzoate + NADH + H+ (R01293, EC 1.2.1.28). Catalysed by benzaldehyde dehydrogenase (NAD): HUK68_13985.
3,4-Dihydroxybenzoate <=> 4-Carboxy-2-hydroxymuconate semialdehyde. 3,4-Dihydroxybenzoate + Oxygen <=> 4-Carboxy-2-hydroxymuconate semialdehyde (R01632, EC 1.13.11.8). Catalysed by protocatechuate 4,5-dioxygenase, alpha chain: ligA (HUK68_10980); protocatechuate 4,5-dioxygenase, beta chain: HUK68_10975.
4-Hydroxybenzoate <=> 3,4-Dihydroxybenzoate. 4-Hydroxybenzoate + Oxygen + NADPH + H+ <=> 3,4-Dihydroxybenzoate + NADP+ + H2O (R01298, EC 1.14.13.2). Catalysed by p-hydroxybenzoate 3-monooxygenase: pobA (HUK68_10940).
2-Polyprenyl-6-methoxy-1,4-benzoquinone <=> 2-Polyprenyl-3-methyl-6-methoxy-1,4-benzoquinone. 2-Polyprenyl-6-methoxy-1,4-benzoquinone + S-Adenosyl-L-methionine <=> 2-Polyprenyl-3-methyl-6-methoxy-1,4-benzoquinone + S-Adenosyl-L-homocysteine (R08774). Catalysed by demethylmenaquinone methyltransferase / 2-methoxy-6-polyprenyl-1,4-benzoquinol methylase: ubiE.
2-Polyprenyl-3-methyl-6-methoxy-1,4-benzoquinone <=> 2-Polyprenyl-3-methyl-5-hydroxy-6-methoxy-1,4-benzoquinone. 2-Polyprenyl-3-methyl-6-methoxy-1,4-benzoquinone + Reduced acceptor + Oxygen <=> 2-Polyprenyl-3-methyl-5-hydroxy-6-methoxy-1,4-benzoquinone + Acceptor + H2O (R08775, EC 1.14.13.-). Catalysed by 3-demethoxyubiquinol 3-hydroxylase: coq7.
Links Ubiquinol and Ubiquinone. 2 Ubiquinol + Oxygen + 8 H+ <=> 2 Ubiquinone + 2 H2O + 8 H+ (R11335, EC 7.1.1.3). Catalysed by cytochrome o ubiquinol oxidase subunit II: cyoA (HUK68_09725); cytochrome o ubiquinol oxidase subunit I: cyoB (HUK68_09730).
meso-2,6-Diaminoheptanedioate <=> UDP-N-acetylmuramoyl-L-alanyl-gamma-D-glutamyl-meso-2,6-diaminopimelate. ATP + UDP-N-acetylmuramoyl-L-alanyl-D-glutamate + meso-2,6-Diaminoheptanedioate <=> ADP + Orthophosphate + UDP-N-acetylmuramoyl-L-alanyl-gamma-D-glutamyl-meso-2,6-diaminopimelate (R02788, EC 6.3.2.13). Catalysed by UDP-N-acetylmuramoyl-L-alanyl-D-glutamate--2,6-diaminopimelate ligase: HUK68_02285.
UDP-N-acetylmuramoyl-L-alanyl-gamma-D-glutamyl-meso-2,6-diaminopimelate <=> UDP-N-acetylmuramoyl-L-alanyl-D-glutamyl-6-carboxy-L-lysyl-D-alanyl-D-alanine. ATP + UDP-N-acetylmuramoyl-L-alanyl-gamma-D-glutamyl-meso-2,6-diaminopimelate + D-Alanyl-D-alanine <=> ADP + Orthophosphate + UDP-N-acetylmuramoyl-L-alanyl-D-glutamyl-6-carboxy-L-lysyl-D-alanyl-D-alanine (R04617, EC 6.3.2.10). Catalysed by UDP-N-acetylmuramoyl-tripeptide--D-alanyl-D-alanine ligase: murF (HUK68_02290).
UDP-N-acetylmuramoyl-L-alanyl-D-glutamyl-6-carboxy-L-lysyl-D-alanyl-D-alanine <=> Undecaprenyl-diphospho-N-acetylmuramoyl-L-alanyl-D-glutamyl-meso-2,6-diaminopimeloyl-D-alanyl-D-alanine. UDP-N-acetylmuramoyl-L-alanyl-D-glutamyl-6-carboxy-L-lysyl-D-alanyl-D-alanine + di-trans,poly-cis-Undecaprenyl phosphate <=> UMP + Undecaprenyl-diphospho-N-acetylmuramoyl-L-alanyl-D-glutamyl-meso-2,6-diaminopimeloyl-D-alanyl-D-alanine (R05630, EC 2.7.8.13). Catalysed by phospho-N-acetylmuramoyl-pentapeptide-transferase: HUK68_02295.
Undecaprenyl-diphospho-N-acetylmuramoyl-L-alanyl-D-glutamyl-meso-2,6-diaminopimeloyl-D-alanyl-D-alanine <=> Undecaprenyl-diphospho-N-acetylmuramoyl-(N-acetylglucosamine)-L-alanyl-D-glutamyl-meso-2,6-diaminopimeloyl-D-alanyl-D-alanine. Undecaprenyl-diphospho-N-acetylmuramoyl-L-alanyl-D-glutamyl-meso-2,6-diaminopimeloyl-D-alanyl-D-alanine + UDP-N-acetyl-alpha-D-glucosamine <=> Undecaprenyl-diphospho-N-acetylmuramoyl-(N-acetylglucosamine)-L-alanyl-D-glutamyl-meso-2,6-diaminopimeloyl-D-alanyl-D-alanine + UDP (R05032, EC 2.4.1.227). Catalysed by UDP-N-acetylglucosamine--N-acetylmuramyl-(pentapeptide) pyrophosphoryl-undecaprenol N-acetylglucosamine transferase: murG (HUK68_02310).
UDP-glucose <=> alpha,alpha'-Trehalose 6-phosphate. UDP-glucose + alpha-D-Glucose 6-phosphate <=> UDP + alpha,alpha'-Trehalose 6-phosphate (R02737, EC 2.4.1.15). Catalysed by trehalose 6-phosphate synthase: HUK68_20030.
alpha,alpha'-Trehalose 6-phosphate <=> alpha,alpha-Trehalose. alpha,alpha'-Trehalose 6-phosphate + H2O <=> alpha,alpha-Trehalose + Orthophosphate (R02778, EC 3.1.3.12). Catalysed by trehalose 6-phosphate phosphatase: otsB (HUK68_20005).
D-Glucarate <=> 5-Dehydro-4-deoxy-D-glucarate. D-Glucarate <=> 5-Dehydro-4-deoxy-D-glucarate + H2O (R02752, EC 4.2.1.40). Catalysed by glucarate dehydratase: HUK68_10900, gudD (HUK68_11765).
5-Dehydro-4-deoxy-D-glucarate <=> 2,5-Dioxopentanoate. 5-Dehydro-4-deoxy-D-glucarate <=> 2,5-Dioxopentanoate + H2O + CO2 (R02279, EC 4.2.1.41). Catalysed by 5-dehydro-4-deoxyglucarate dehydratase: kdgD (HUK68_05050).
2,5-Dioxopentanoate <=> 2-Oxoglutarate. 2,5-Dioxopentanoate + NAD+ + H2O <=> 2-Oxoglutarate + NADH + H+ (R11768, EC 1.2.1.-). Catalysed by alpha-ketoglutaric semialdehyde dehydrogenase: HUK68_05065.
D-Glucarate <=> 2-Dehydro-3-deoxy-D-glucarate. D-Glucarate <=> 2-Dehydro-3-deoxy-D-glucarate + H2O (R08056, EC 4.2.1.40). Catalysed by glucarate dehydratase: HUK68_10900, gudD.
L-Lyxonate <=> 2-Dehydro-3-deoxy-L-arabinonate. L-Lyxonate <=> 2-Dehydro-3-deoxy-L-arabinonate + H2O (R12761, EC 4.2.1.176). Catalysed by L-lyxonate dehydratase: HUK68_00050.
2-Dehydro-3-deoxy-L-arabinonate <=> 2,5-Dioxopentanoate. 2-Dehydro-3-deoxy-L-arabinonate <=> 2,5-Dioxopentanoate + H2O (R02278, EC 4.2.1.43). Catalysed by 2-keto-3-deoxy-L-arabinonate dehydratase: HUK68_00055.
O-Succinyl-L-homoserine <=> L-Homocysteine. O-Succinyl-L-homoserine + Hydrogen sulfide <=> L-Homocysteine + Succinate (R01288, EC 2.5.1.-). Catalysed by O-succinylhomoserine sulfhydrylase: HUK68_07470.
L-Formylkynurenine <=> Formylanthranilate. L-Formylkynurenine + H2O <=> Formylanthranilate + L-Alanine (R03936, EC 3.7.1.3). Catalysed by kynureninase: kynU.
Formylanthranilate <=> Anthranilate. Formylanthranilate + H2O <=> Formate + Anthranilate (R00988, EC 3.5.1.9). Catalysed by arylformamidase: kynB.
Anthranilate <=> L-Kynurenine. L-Kynurenine + H2O <=> Anthranilate + L-Alanine (R00987, EC 3.7.1.3). Catalysed by kynureninase: kynU.
3-Hydroxyanthranilate <=> Cinnavalininate. 2 3-Hydroxyanthranilate + 4 Oxygen <=> Cinnavalininate + 2 Superoxide + 2 Hydrogen peroxide + 2 H+ (R02670, EC 1.11.1.6). Catalysed by catalase: HUK68_10505, HUK68_21025.
Nicotinate D-ribonucleotide <=> Nicotinate. Nicotinate D-ribonucleotide + Diphosphate + ADP + Orthophosphate <=> Nicotinate + 5-Phospho-alpha-D-ribose 1-diphosphate + ATP + H2O + H+ (R01724, EC 6.3.4.21). Catalysed by nicotinate phosphoribosyltransferase: pncB (HUK68_07580), pncB (HUK68_16135).
Nicotinate D-ribonucleotide <=> Nicotinate D-ribonucleoside. Nicotinate D-ribonucleotide + H2O <=> Nicotinate D-ribonucleoside + Orthophosphate (R03346, EC 3.1.3.5). Catalysed by 5'-nucleotidase: HUK68_16345; 5'/3'-nucleotidase: surE; 5'-nucleotidase / UDP-sugar diphosphatase: HUK68_11555.
NAD+ <=> NADP+. ATP + NAD+ <=> ADP + NADP+ (R00104, EC 2.7.1.23). Catalysed by NAD+ kinase: HUK68_15395.
NAD+ <=> NADP+. NADPH + NAD+ + H+ <=> NADP+ + NADH + H+ (R13176, EC 7.1.1.1). Catalysed by proton-translocating NAD(P)+ transhydrogenase subunit alpha: HUK68_06395, HUK68_06400; proton-translocating NAD(P)+ transhydrogenase subunit beta: HUK68_06405.
dGDP <=> dGTP. dGTP + Pyruvate <=> dGDP + Phosphoenolpyruvate (R01858, EC 2.7.1.40). Catalysed by pyruvate kinase: pyk.
dGDP <=> dGMP. ATP + dGMP <=> ADP + dGDP (R02090, EC 2.7.4.8). Catalysed by guanylate kinase: gmk.
L-Alanine <=> L-Aspartate. L-Aspartate <=> L-Alanine + CO2 (R00397, EC 4.1.1.12). Catalysed by aspartate 4-decarboxylase: HUK68_19395.
L-Alanine <=> D-Alanine (R00401, EC 5.1.1.1). Catalysed by alanine racemase: alr (HUK68_18365), alr (HUK68_22760).
Formate <=> CO2. Formate + NAD+ <=> H+ + CO2 + NADH (R00519, EC 1.17.1.9). Catalysed by formate dehydrogenase major subunit: fdnG (HUK68_08535); formate dehydrogenase iron-sulfur subunit: fdxH (HUK68_08530); formate dehydrogenase subunit gamma: HUK68_08525.
L-Arginine <=> Octopine. Octopine + H2O + Acceptor <=> L-Arginine + Pyruvate + Reduced acceptor (R12707). Catalysed by octopine oxidase subunit A: HUK68_22735; octopine oxidase subunit B: HUK68_22745.
Indole <=> L-Tryptophan. L-Serine + Indole <=> L-Tryptophan + H2O (R00674, EC 4.2.1.20). Catalysed by tryptophan synthase alpha chain: HUK68_14575; tryptophan synthase beta chain: trpB.
3-Dehydroshikimate <=> Shikimate. Shikimate + PQQ <=> 3-Dehydroshikimate + PQQH2 (R02415, EC 1.1.5.8). Catalysed by quinate dehydrogenase (quinone): HUK68_07940, HUK68_11805, HUK68_19800.
Pyridoxal phosphate <=> Pyridoxamine phosphate. Pyridoxamine phosphate + H2O + Oxygen <=> Pyridoxal phosphate + Ammonia + Hydrogen peroxide (R00277, EC 1.4.3.5). Catalysed by pyridoxamine 5'-phosphate oxidase: pdxH.
D-Gluconic acid <=> D-Glucono-1,5-lactone. D-Glucono-1,5-lactone + H2O <=> D-Gluconic acid (R01519, EC 3.1.1.17). Catalysed by gluconolactonase: HUK68_05060, HUK68_18445.
D-Glucono-1,5-lactone <=> D-Glucose. D-Glucose + Ubiquinone <=> D-Glucono-1,5-lactone + Ubiquinol (R06620, EC 1.1.5.2). Catalysed by quinoprotein glucose dehydrogenase: HUK68_18260.
D-Gluconic acid <=> 6-Phospho-D-gluconate. ATP + D-Gluconic acid <=> ADP + 6-Phospho-D-gluconate (R01737, EC 2.7.1.12). Catalysed by gluconokinase: HUK68_10040.
O-Phospho-L-serine <=> L-Cysteine. O-Phospho-L-serine + Hydrogen sulfide <=> L-Cysteine + Orthophosphate (R07274, EC 2.5.1.47). Catalysed by cysteine synthase: cysK.
Tryptamine <=> Indole-3-acetaldehyde. Tryptamine + H2O + Oxygen <=> Indole-3-acetaldehyde + Ammonia + Hydrogen peroxide (R02173, EC 1.4.3.4). Catalysed by monoamine oxidase: HUK68_20430.
Thymine <=> Thymidine. Thymidine + Orthophosphate <=> Thymine + 2-Deoxy-D-ribose 1-phosphate (R01570, EC 2.4.2.2). Catalysed by purine/pyrimidine-nucleoside phosphorylase: HUK68_07435.
dTTP <=> dTMP. dTTP + H2O <=> dTMP + Diphosphate (R11323, EC 3.6.1.-). Catalysed by nucleoside triphosphate pyrophosphatase: maf.
Thymidine <=> dTMP. dTMP + H2O <=> Thymidine + Orthophosphate (R01569, EC 3.1.3.5). Catalysed by 5'-nucleotidase: HUK68_16345; 5'/3'-nucleotidase: surE; 5'-nucleotidase / UDP-sugar diphosphatase: HUK68_11555.
3-Hydroxypimeloyl-CoA <=> 3-Oxopimeloyl-CoA. 3-Hydroxypimeloyl-CoA + NAD+ <=> 3-Oxopimeloyl-CoA + NADH + H+ (R05305, EC 1.1.1.35). Catalysed by 3-hydroxyacyl-CoA dehydrogenase: HUK68_02075, HUK68_08210, HUK68_08965, HUK68_19870.
3-Oxopimeloyl-CoA <=> Glutaryl-CoA. 3-Oxopimeloyl-CoA + CoA <=> Glutaryl-CoA + Acetyl-CoA (R05586, EC 2.3.1.16). Catalysed by acetyl-CoA acyltransferase: HUK68_02080, HUK68_08215, HUK68_08970, HUK68_19865.
Biotin <=> Biotinyl-5'-AMP. ATP + Biotin <=> Diphosphate + Biotinyl-5'-AMP (R01074, EC 6.3.4.15). Catalysed by BirA family transcriptional regulator, biotin operon repressor / biotin---[acetyl-CoA-carboxylase] ligase: HUK68_00575.
Biotinyl-5'-AMP <=> Holo-[carboxylase]. Biotinyl-5'-AMP + Apo-[carboxylase] <=> AMP + Holo-[carboxylase] (R05145, EC 6.3.4.15). Catalysed by BirA family transcriptional regulator, biotin operon repressor / biotin---[acetyl-CoA-carboxylase] ligase: HUK68_00575.
(S)-Allantoin <=> (R)(-)-Allantoin (R03925, EC 5.1.99.3). Catalysed by allantoin racemase: HUK68_03000.
Urea-1-carboxylate <=> CO2. Urea-1-carboxylate + H2O <=> 2 CO2 + 2 Ammonia (R00005, EC 3.5.1.54). Catalysed by allophanate hydrolase: atzF (HUK68_19255).
Urea <=> HCO3-. Urea + 2 H2O <=> HCO3- + 2 Ammonia (R13420, EC 3.5.1.5). Catalysed by urease subunit alpha: ureC (HUK68_04745), ureC (HUK68_22655); urease subunit beta: HUK68_04750; urease subunit gamma: HUK68_04760; urease subunit gamma/beta: HUK68_22650.
HCO3- <=> CO2. HCO3- + H+ <=> CO2 + H2O (R10092, EC 4.2.1.1). Catalysed by carbonic anhydrase: HUK68_05725, can (HUK68_16990).
Tetrahydrobiopterin <=> 4a-Hydroxytetrahydrobiopterin. L-Phenylalanine + Tetrahydrobiopterin + Oxygen <=> L-Tyrosine + 4a-Hydroxytetrahydrobiopterin (R07211, EC 1.14.16.1). Catalysed by phenylalanine-4-hydroxylase: HUK68_01870.
4a-Hydroxytetrahydrobiopterin <=> Dihydrobiopterin. 4a-Hydroxytetrahydrobiopterin <=> Dihydrobiopterin + H2O (R04734, EC 4.2.1.96). Catalysed by 4a-hydroxytetrahydrobiopterin dehydratase: HUK68_14960.
Tetrahydrobiopterin <=> 7,8-Dihydrobiopterin. Tetrahydrobiopterin + NADP+ <=> 7,8-Dihydrobiopterin + NADPH + H+ (R11765, EC 1.5.1.3). Catalysed by dihydrofolate reductase: HUK68_13395.
L-Ornithine <=> L-Proline. L-Ornithine <=> L-Proline + Ammonia (R00671, EC 4.3.1.12). Catalysed by ornithine cyclodeaminase: HUK68_20870.
O-Acetyl-L-serine <=> S-Sulfo-L-cysteine. O-Acetyl-L-serine + Thiosulfate <=> S-Sulfo-L-cysteine + Acetate (R03132, EC 2.5.1.144). Catalysed by S-sulfo-L-cysteine synthase (O-acetyl-L-serine-dependent): cysM (HUK68_05475).
Tyramine <=> 4-Hydroxyphenylacetaldehyde. Tyramine + H2O + Oxygen <=> 4-Hydroxyphenylacetaldehyde + Ammonia + Hydrogen peroxide (R02382, EC 1.4.3.4). Catalysed by monoamine oxidase: HUK68_20430.
Galactosylceramide <=> Sulfatide. Sulfatide + H2O <=> Galactosylceramide + Sulfate (R04856, EC 3.1.6.1). Catalysed by arylsulfatase: HUK68_06105.
Reduced FMN <=> FMN. Reduced FMN + NADP+ <=> FMN + NADPH + H+ (R05706, EC 1.5.1.38). Catalysed by FMN reductase: ssuE.
Reduced FMN <=> Dimethylbenzimidazole. Reduced FMN + Oxygen <=> Dimethylbenzimidazole + D-Erythrose 4-phosphate + H2O (R09083, EC 1.13.11.79). Catalysed by 5,6-dimethylbenzimidazole synthase: bluB (HUK68_12180).
2-Hydroxy-5-carboxymethylmuconate semialdehyde <=> 5-Carboxymethyl-2-hydroxymuconate. 2-Hydroxy-5-carboxymethylmuconate semialdehyde + NADP+ + H2O <=> 5-Carboxymethyl-2-hydroxymuconate + NADPH + H+ (R04419, EC 1.1.1.312). Catalysed by 2-hydroxy-4-carboxymuconate semialdehyde hemiacetal dehydrogenase: HUK68_10970.
Formaldehyde <=> Formate. Formaldehyde + NAD+ + H2O <=> Formate + NADH + H+ (R00604, EC 1.2.1.46). Catalysed by glutathione-independent formaldehyde dehydrogenase: HUK68_10445, HUK68_22585.
S-(Hydroxymethyl)glutathione <=> S-Formylglutathione. S-(Hydroxymethyl)glutathione + NAD+ <=> S-Formylglutathione + NADH + H+ (R06983, EC 1.1.1.284). Catalysed by S-(hydroxymethyl)glutathione dehydrogenase / alcohol dehydrogenase: HUK68_10400, HUK68_20905.
S-Formylglutathione <=> Formate. S-Formylglutathione + H2O <=> Formate + Glutathione (R00527, EC 3.1.2.12). Catalysed by S-formylglutathione hydrolase: fghA (HUK68_05940), fghA (HUK68_10385).
Molybdoenzyme molybdenum cofactor <=> Guanylyl molybdenum cofactor. Molybdoenzyme molybdenum cofactor + GTP <=> Guanylyl molybdenum cofactor + Diphosphate (R11581, EC 2.7.7.77). Catalysed by molybdenum cofactor guanylyltransferase: mobA (HUK68_12840).
Molybdoenzyme molybdenum cofactor <=> Cytidylyl molybdenum cofactor. Molybdoenzyme molybdenum cofactor + CTP <=> Cytidylyl molybdenum cofactor + Diphosphate (R11582, EC 2.7.7.76). Catalysed by molybdenum cofactor cytidylyltransferase: HUK68_09275.
Dopamine <=> 3,4-Dihydroxyphenylacetaldehyde. Dopamine + H2O + Oxygen <=> 3,4-Dihydroxyphenylacetaldehyde + Ammonia + Hydrogen peroxide (R04300, EC 1.4.3.4). Catalysed by monoamine oxidase: HUK68_20430.
3-Methoxytyramine <=> 3-Methoxy-4-hydroxyphenylacetaldehyde. 3-Methoxytyramine + H2O + Oxygen <=> 3-Methoxy-4-hydroxyphenylacetaldehyde + Hydrogen peroxide + Ammonia (R04890, EC 1.4.3.4). Catalysed by monoamine oxidase: HUK68_20430.
5-Oxoproline <=> L-Glutamate. ATP + 5-Oxoproline + 2 H2O <=> ADP + Orthophosphate + L-Glutamate (R00251, EC 3.5.2.9). Catalysed by 5-oxoprolinase (ATP-hydrolysing) subunit A: HUK68_11360.
Propanoate <=> Propanoyl-CoA. ATP + Propanoate + CoA <=> ADP + Orthophosphate + Propanoyl-CoA (R00920, EC 6.2.1.13). Catalysed by acetate---CoA ligase (ADP-forming): HUK68_04495, HUK68_17630, HUK68_20240, HUK68_20720, HUK68_21900.
Propanoate <=> Propanoyl-CoA. ATP + Propanoate + CoA <=> AMP + Diphosphate + Propanoyl-CoA (R00925, EC 6.2.1.1). Catalysed by acetyl-CoA synthetase: acs, HUK68_19995.
D-Tagatose 6-phosphate <=> D-Tagatose 1,6-bisphosphate. D-Tagatose 6-phosphate + ATP <=> D-Tagatose 1,6-bisphosphate + ADP (R03236, EC 2.7.1.11). Catalysed by ATP-dependent phosphofructokinase / diphosphate-dependent phosphofructokinase: HUK68_04810.
myo-Inositol 4-phosphate <=> myo-Inositol. myo-Inositol 4-phosphate + H2O <=> myo-Inositol + Orthophosphate (R01186, EC 3.1.3.25). Catalysed by myo-inositol-1(or 4)-monophosphatase: HUK68_05710.
5-Hydroxy-N-formylkynurenine <=> 5-Hydroxykynurenine. 5-Hydroxy-N-formylkynurenine + H2O <=> 5-Hydroxykynurenine + Formate (R04911, EC 3.5.1.9). Catalysed by arylformamidase: kynB.
L-Noradrenaline <=> 3,4-Dihydroxymandelaldehyde. L-Noradrenaline + H2O + Oxygen <=> 3,4-Dihydroxymandelaldehyde + Ammonia + Hydrogen peroxide (R02532, EC 1.4.3.4). Catalysed by monoamine oxidase: HUK68_20430.
3,4-Dihydroxymandelaldehyde <=> L-Adrenaline. L-Adrenaline + H2O + Oxygen <=> 3,4-Dihydroxymandelaldehyde + Methylamine + Hydrogen peroxide (R02919, EC 1.4.3.4). Catalysed by monoamine oxidase: HUK68_20430.
L-Metanephrine <=> 3-Methoxy-4-hydroxyphenylglycolaldehyde. L-Metanephrine + H2O + Oxygen <=> 3-Methoxy-4-hydroxyphenylglycolaldehyde + Hydrogen peroxide + Methylamine (R04894, EC 1.4.3.4). Catalysed by monoamine oxidase: HUK68_20430.
3,4-Dihydroxymandelaldehyde <=> 3,4-Dihydroxyphenylethyleneglycol. 3,4-Dihydroxyphenylethyleneglycol + NAD+ <=> 3,4-Dihydroxymandelaldehyde + NADH + H+ (R04880, EC 1.1.1.1). Catalysed by S-(hydroxymethyl)glutathione dehydrogenase / alcohol dehydrogenase: HUK68_10400, HUK68_20905.
L-Normetanephrine <=> 3-Methoxy-4-hydroxyphenylglycolaldehyde. L-Normetanephrine + H2O + Oxygen <=> 3-Methoxy-4-hydroxyphenylglycolaldehyde + Ammonia + Hydrogen peroxide (R04893, EC 1.4.3.4). Catalysed by monoamine oxidase: HUK68_20430.
Creatinine <=> Creatine. Creatinine + H2O <=> Creatine (R01884, EC 3.5.2.10). Catalysed by creatinine amidohydrolase: HUK68_13800, HUK68_17465.
Creatinine <=> N-Methylhydantoin. Creatinine + H2O <=> N-Methylhydantoin + Ammonia (R02922, EC 3.5.4.21). Catalysed by cytosine/creatinine deaminase: HUK68_13790.
N-Methylhydantoin <=> N-Carbamoylsarcosine. ATP + N-Methylhydantoin + 2 H2O <=> ADP + Orthophosphate + N-Carbamoylsarcosine (R03187, EC 3.5.2.14). Catalysed by N-methylhydantoinase A: HUK68_02620; N-methylhydantoinase B: HUK68_02610, HUK68_02615.
L-Glutamate 5-semialdehyde <=> L-Glutamate. L-Glutamate 5-semialdehyde + NAD+ + H2O <=> L-Glutamate + NADH + H+ (R00245, EC 1.2.1.88). Catalysed by RHH-type transcriptional regulator, proline utilization regulon repressor / proline dehydrogenase / delta 1-pyrroline-5-carboxylate dehydrogenase: putA.
Parapyruvate <=> Pyruvate. Parapyruvate <=> 2 Pyruvate (R00008, EC 4.1.3.17). Catalysed by 4-hydroxy-4-methyl-2-oxoglutarate aldolase: ligK (HUK68_10990), HUK68_18420, HUK68_22525, HUK68_22805.
UDP-L-arabinose <=> UDP-L-arabinofuranose (R09009, EC 5.4.99.9). Catalysed by UDP-galactopyranose mutase: glf.
sn-Glycerol 3-phosphate <=> Glycerone phosphate. sn-Glycerol 3-phosphate + NAD+ <=> Glycerone phosphate + NADH + H+ (R00842, EC 1.1.1.94). Catalysed by glycerol-3-phosphate dehydrogenase (NAD(P)+): HUK68_03745.
sn-Glycerol 3-phosphate <=> Glycerone phosphate. sn-Glycerol 3-phosphate + NADP+ <=> Glycerone phosphate + NADPH + H+ (R00844, EC 1.1.1.94). Catalysed by glycerol-3-phosphate dehydrogenase (NAD(P)+): HUK68_03745.
sn-Glycerol 3-phosphate <=> Glycerol. ATP + Glycerol <=> ADP + sn-Glycerol 3-phosphate (R00847, EC 2.7.1.30). Catalysed by glycerol kinase: glpK (HUK68_01170).
sn-Glycerol 3-phosphate <=> Glycerone phosphate. sn-Glycerol 3-phosphate + FAD <=> Glycerone phosphate + FADH2 (R00848, EC 1.1.5.3). Catalysed by glycerol-3-phosphate dehydrogenase: HUK68_01180.
sn-Glycerol 3-phosphate <=> 1-Acyl-sn-glycerol 3-phosphate. Acyl phosphate + sn-Glycerol 3-phosphate <=> 1-Acyl-sn-glycerol 3-phosphate + Orthophosphate (R12241, EC 2.3.1.275). Catalysed by acyl phosphate:glycerol-3-phosphate acyltransferase: plsY (HUK68_12435).
1,2-Diacyl-sn-glycerol <=> Phosphatidate. ATP + 1,2-Diacyl-sn-glycerol <=> ADP + Phosphatidate (R02240, EC 2.7.1.107). Catalysed by diacylglycerol kinase (ATP): HUK68_12775.
Ethanolamine <=> Acetaldehyde. Ethanolamine <=> Acetaldehyde + Ammonia (R00749, EC 4.3.1.7). Catalysed by ethanolamine ammonia-lyase large subunit: HUK68_08125; ethanolamine ammonia-lyase small subunit: eutC (HUK68_08130).
CDP-diacylglycerol <=> Phosphatidylglycerophosphate. CDP-diacylglycerol + sn-Glycerol 3-phosphate <=> CMP + Phosphatidylglycerophosphate (R01801, EC 2.7.8.5). Catalysed by CDP-diacylglycerol---glycerol-3-phosphate 3-phosphatidyltransferase: pgsA (HUK68_11605).
Cardiolipin <=> Phosphatidylglycerol. 2 Phosphatidylglycerol <=> Cardiolipin + Glycerol (R07390, EC 2.7.8.-). Catalysed by cardiolipin synthase A/B: HUK68_03335, cls (HUK68_09945).
Cardiolipin <=> Phosphatidylglycerol. Phosphatidylglycerol + Phosphatidylethanolamine <=> Cardiolipin + Ethanolamine (R11062, EC 2.7.8.-). Catalysed by cardiolipin synthase C: family.
D-Glucose 6-phosphate <=> D-Fructose 6-phosphate (R00771, EC 5.3.1.9). Catalysed by glucose-6-phosphate isomerase: pgi.
Glutathione <=> Cys-Gly. Glutathione + H2O <=> Cys-Gly + L-Glutamate (R00494, EC 3.4.19.13). Catalysed by gamma-glutamyltranspeptidase / glutathione hydrolase: HUK68_07885, HUK68_08120, ggt (HUK68_19365), HUK68_21055.
